One subsystem of SRR9275519.asm1 (Gibbons-Lab/2021_microbiome_course_data), a genome-scale metabolic model of an organism or community that the file does not name: 10 reactions and 7 genes.
The model file names no subsystems; reactions are grouped by the subsystem or pathway that their identifiers have in BiGG, VMH, KEGG or MetaCyc, so a group may be only a fragment of its pathway.

1. DGTP:pyruvate 2-O-phosphotransferase, cytosol, EC 2.7.1.40
   DGDP + H+ + Phosphoenolpyruvate => DGTP + Pyruvate  (cytosol)
   Genes: k141_46_138

2. ANTDR
   ATP + Reduced FMN => DATP + FMN C17H19N4O9P + H2O  (cytosol)
   Genes: k141_43_21

3. AP3S
   ADP + ATP + 4 H+ => P1,P3-Bis(5-adenosyl) triphosphate + Diphosphate  (cytosol)
   Genes: k141_45_154

4. TPHAP
   H2O + P1,P3-Bis(5-adenosyl) triphosphate => ADP + AMP + 5 H+  (cytosol)

5. Deoxyguanosine kinase, EC 2.7.1.113, 2.7.1.145, 2.7.1.74
   ATP + Deoxyguanosine => ADP + DGMP + H+  (cytosol)
   Genes: k141_20_10

6. GDPDPKE
   ATP + GTP + 6 H+ => AMP + PppGpp  (cytosol)
   Genes: k141_26_177 or k141_26_205

7. GDTPR
   H2O + PppGpp => 8 H+ + Phosphate + Guanosine 3',5'-bis(diphosphate)  (cytosol)
   Genes: k141_26_177 or k141_46_168

8. PPGPPDPE
   H2O + PppGpp => GTP + 7 H+ + Diphosphate  (cytosol)
   Genes: k141_26_205

9. RNTR2_2
   Reduced FMN + GTP => DGTP + FMN C17H19N4O9P + H2O  (cytosol)
   Genes: k141_43_21

10. DATP:pyruvate O2-phosphotransferase Purine metabolism EC:2.7.1.40
   DADP + H+ + Phosphoenolpyruvate => DATP + Pyruvate  (cytosol)
   Genes: k141_46_138

Subsystem: Purine metabolism